One subsystem of AGORA2 Campylobacter coli 1909, a genome-scale metabolic model of Campylobacter coli 1909, version 2.01: 10 reactions and 13 genes.

- N-acetyl-D-mannosamine 6-phosphate(2-) + Water + Phosphoenolpyruvate => N-Acetylneuraminate 9-phosphate + hydrogenphosphate in the cytosol. N-Acetylneuraminate 9-Phosphate Pyruvate-Lyase (Pyruvate-Phosphorylating) (EC 2.5.1.57), encoded by metK [WP_002777165.1].
- UDP-glucosamine <=> UDP-galactosamine in the cytosol. UDPglucosamine 4-epimerase, encoded by WP_002806629.1 or CCO55_RS04520 or CCO55_RS07530.
- D-Fructose 6-phosphate + L-glutamine => D-Glucosamine 6-phosphate + L-glutamate in the cytosol. Glutamine-Fructose-6-Phosphate Transaminase (EC 2.6.1.16), encoded by 887295.3.124.peg.
- N-Acetyl-D-glucosamine 1-phosphate + proton + UTP => Diphosphate + UDP-N-acetyl-alpha-D-glucosamine(2-) in the cytosol. UDP-N-Acetylglucosamine Diphosphorylase (EC 2.7.7.23), encoded by 887295.3.759_5_4.peg.
- UDP-N-acetyl-alpha-D-glucosamine(2-) <=> UDP-N-acetyl-D-mannosamine in the cytosol. UDP-N-acetylglucosamine 2-epimerase (EC 5.1.3.14), encoded by CCO55_RS07485 or WP_002807491.1.
- Water + UDP-N-acetyl-alpha-D-glucosamine(2-) <=> N-acetyl-D-mannosamine + proton + UDP in the cytosol. UDP-N-acetyl-D-glucosamine 2-epimerase (Hydrolysis) (EC 3.2.1.183, 5.1.3.14, 5.1.3.7), encoded by WP_002807491.1 or CCO55_RS07485.
- N-acetyl-D-mannosamine + Water + Phosphoenolpyruvate => N-acetylneuraminate + hydrogenphosphate in the cytosol. N-acetylneuraminate synthase (EC 2.5.1.56, 4.1.3.19), encoded by WP_002807490.1 or metK [WP_002777165.1].
- UDP-N-acetyl-alpha-D-glucosamine(2-) <=> UDP-N-acetyl-D-galactosamine(2-) in the cytosol. UDP-N-Acetylglucosamine 4-Epimerase (EC 5.1.3.7), encoded by CCO55_RS04520 or WP_002806629.1 or CCO55_RS07530.
- (R)-3-Hydroxytetradecanoyl-[acyl-carrier protein] + UDP-N-acetyl-alpha-D-glucosamine(2-) <=> acyl carrier protein + UDP-3-O-(3-hydroxytetradecanoyl)-N-acetylglucosamine in the cytosol. UDP-N-acetylglucosamine acyltransferase (EC 2.3.1.129), encoded by CCO55_RS02055 or lpxA [WP_002778038.1].
- Phosphoenolpyruvate + UDP-N-acetyl-alpha-D-glucosamine(2-) <=> hydrogenphosphate + UDP-N-acetyl-3-O-(1-carboxyvinyl)-D-glucosamine in the cytosol. UDP-N-acetylglucosamine 1-carboxyvinyltransferase (EC 2.5.1.7), encoded by CCO55_RS08270 or WP_002807419.1.

Subsystem: Aminosugar metabolism